Metabolic pathways - Sporosarcina jeotgali (part 4 of 4)
KEGG pathway sjt01100
Organism: Sporosarcina jeotgali (Prokaryotes > Bacteria > Bacilli > Sporosarcina)
Derived from the reference map by orthology, which does not show that the pathway is active here.
Only part of this genome's gene assignments is listed here.

Further reactions
- 2-Oxoglutarate <=> Succinyl-CoA. 2-Oxoglutarate + CoA + NAD+ <=> Succinyl-CoA + CO2 + NADH + H+ (R08549, EC 1.2.1.105). Catalysed by 2-oxoglutarate dehydrogenase E1 component: PGH26_07915; dihydrolipoyl dehydrogenase: lpdA; 2-oxoglutarate dehydrogenase E2 component (dihydrolipoamide succinyltransferase): odhB.
- D-Glutamate <=> D-Glutamine. D-Glutamine + H2O <=> D-Glutamate + Ammonia (R01579, EC 3.5.1.2). Catalysed by phosphoribosylformylglycinamidine synthase subunit PurQ / glutaminase: purQ.
- D-Phenylalanine <=> Phenylpyruvate. D-Phenylalanine + 2-Oxoglutarate <=> Phenylpyruvate + D-Glutamate (R01582, EC 2.6.1.21). Catalysed by D-alanine transaminase: dat.
- 4-Hydroxyphenylacetate <=> 3,4-Dihydroxyphenylacetate. 4-Hydroxyphenylacetate + Oxygen + NADH + H+ <=> 3,4-Dihydroxyphenylacetate + NAD+ + H2O (R02698, EC 1.14.14.9). Catalysed by 4-hydroxyphenylacetate 3-monooxygenase: hpaB (PGH26_14610).
- Itaconate <=> Itaconyl-CoA. ATP + Itaconate + CoA <=> ADP + Orthophosphate + Itaconyl-CoA (R02404, EC 6.2.1.5). Catalysed by succinyl-CoA synthetase alpha subunit: sucD; succinyl-CoA synthetase beta subunit: sucC.
- Glycerone phosphate <=> Methylglyoxal. Glycerone phosphate <=> Methylglyoxal + Orthophosphate (R01016, EC 4.2.3.3). Catalysed by methylglyoxal synthase: mgsA (PGH26_11490).
- GDP <=> GTP. GTP + Pyruvate <=> GDP + Phosphoenolpyruvate (R00430, EC 2.7.1.40). Catalysed by pyruvate kinase: pyk.
- Guanine <=> GMP. GMP + Diphosphate <=> Guanine + 5-Phospho-alpha-D-ribose 1-diphosphate (R01229, EC 2.4.2.8). Catalysed by hypoxanthine phosphoribosyltransferase: hpt (PGH26_00410).
- Xanthine <=> Xanthosine 5'-phosphate. Xanthosine 5'-phosphate + Diphosphate <=> Xanthine + 5-Phospho-alpha-D-ribose 1-diphosphate (R02142, EC 2.4.2.8). Catalysed by hypoxanthine phosphoribosyltransferase: hpt.
- Xanthosine <=> Xanthine. Xanthosine + Orthophosphate <=> Xanthine + alpha-D-Ribose 1-phosphate (R02297, EC 2.4.2.1). Catalysed by purine-nucleoside phosphorylase: deoD.
- Deoxyguanosine <=> Guanine. Deoxyguanosine + Orthophosphate <=> Guanine + 2-Deoxy-D-ribose 1-phosphate (R01969, EC 2.4.2.1). Catalysed by purine-nucleoside phosphorylase: deoD.
- Tetrahydrofolate <=> 10-Formyltetrahydrofolate. L-Methionyl-tRNA + 10-Formyltetrahydrofolate <=> Tetrahydrofolate + N-Formylmethionyl-tRNA (R03940, EC 2.1.2.9). Catalysed by methionyl-tRNA formyltransferase: fmt (PGH26_04670).
- Tetrahydrofolate <=> 5,10-Methenyltetrahydrofolate. 5'-Phosphoribosylglycinamide + 5,10-Methenyltetrahydrofolate + H2O <=> 5'-Phosphoribosyl-N-formylglycinamide + Tetrahydrofolate (R04326, EC 2.1.2.2). Catalysed by phosphoribosylglycinamide formyltransferase 1: purN.
- Adenosine <=> Adenine. Adenosine + Orthophosphate <=> Adenine + alpha-D-Ribose 1-phosphate (R01561, EC 2.4.2.1). Catalysed by purine-nucleoside phosphorylase: deoD; purine-nucleoside/S-methyl-5'-thioadenosine phosphorylase / adenosine deaminase: pgeF.
- dATP <=> dADP. dATP + Pyruvate <=> dADP + Phosphoenolpyruvate (R01138, EC 2.7.1.40). Catalysed by pyruvate kinase: pyk.
- Deoxyadenosine <=> Adenine. Deoxyadenosine + Orthophosphate <=> Adenine + 2-Deoxy-D-ribose 1-phosphate (R02557, EC 2.4.2.1). Catalysed by purine-nucleoside phosphorylase: deoD.
- dAMP <=> Deoxyadenosine. ATP + Deoxyadenosine <=> ADP + dAMP (R02089, EC 2.7.1.76). Catalysed by deoxyadenosine/deoxycytidine kinase: PGH26_00040.
- L-Methionine <=> Methanethiol. L-Methionine + H2O <=> Methanethiol + Ammonia + 2-Oxobutanoate (R00654, EC 4.4.1.11). Catalysed by methionine-gamma-lyase: PGH26_09850.
- Hypoxanthine <=> Deoxyinosine. Deoxyinosine + Orthophosphate <=> Hypoxanthine + 2-Deoxy-D-ribose 1-phosphate (R02748, EC 2.4.2.1). Catalysed by purine-nucleoside phosphorylase: deoD.
- IMP <=> Hypoxanthine. IMP + Diphosphate <=> Hypoxanthine + 5-Phospho-alpha-D-ribose 1-diphosphate (R01132, EC 2.4.2.8). Catalysed by hypoxanthine phosphoribosyltransferase: hpt.
- IMP <=> GMP. IMP + Ammonia + NADP+ <=> GMP + NADPH + H+ (R01134, EC 1.7.1.7). Catalysed by GMP reductase: guaC (PGH26_15325).
- Dimethylallyl diphosphate <=> tRNA containing 6-isopentenyladenosine. Dimethylallyl diphosphate + tRNA adenine <=> Diphosphate + tRNA containing 6-isopentenyladenosine (R01122, EC 2.5.1.75). Catalysed by tRNA dimethylallyltransferase: miaA (PGH26_05310).
- D-Fructose <=> D-Fructose 6-phosphate. ATP + D-Fructose <=> ADP + D-Fructose 6-phosphate (R00760, EC 2.7.1.4). Catalysed by fructokinase: PGH26_02555.
- D-Fructose 1-phosphate <=> D-Fructose 1,6-bisphosphate. ATP + D-Fructose 1-phosphate <=> ADP + D-Fructose 1,6-bisphosphate (R13203, EC 2.7.1.56). Catalysed by 1-phosphofructokinase: pfkB (PGH26_12895).
- CMP <=> Cytidine. ATP + Cytidine <=> ADP + CMP (R00513, EC 2.7.1.48). Catalysed by uridine kinase: udk (PGH26_05975).
- CMP <=> Cytidine. UTP + Cytidine <=> UDP + CMP (R00516). Catalysed by uridine kinase: udk.
- CMP <=> Cytidine. GTP + Cytidine <=> GDP + CMP (R00517, EC 2.7.1.48). Catalysed by uridine kinase: udk.
- CMP <=> Cytidine. dATP + Cytidine <=> dADP + CMP (R01548). Catalysed by uridine kinase: udk.
- CMP <=> Cytidine. dGTP + Cytidine <=> dGDP + CMP (R02091). Catalysed by uridine kinase: udk.
- CMP <=> Cytidine. dCTP + Cytidine <=> dCDP + CMP (R02371). Catalysed by uridine kinase: udk.
- CMP <=> Cytidine. dUTP + Cytidine <=> dUDP + CMP (R02372). Catalysed by uridine kinase: udk.
- CDP <=> CMP. ATP + CMP <=> ADP + CDP (R00512, EC 2.7.4.25). Catalysed by CMP/dCMP kinase: cmk (PGH26_05595).
- dUDP <=> dUMP. ATP + dUMP <=> ADP + dUDP (R02098, EC 2.7.4.9). Catalysed by dTMP kinase: tmk.
- D-Lysine <=> 6-Amino-2-oxohexanoate. D-Lysine + 2-Oxo acid <=> 6-Amino-2-oxohexanoate + D-Amino acid (R02851, EC 2.6.1.21). Catalysed by D-alanine transaminase: dat.
- L-Serine <=> Dehydroalanine. L-Serine <=> Dehydroalanine + H2O (R00590, EC 4.3.1.17). Catalysed by L-serine dehydratase: sdaAB, sdaAA.
- Chitobiose <=> N-Acetyl-D-glucosamine. Chitobiose + H2O <=> 2 N-Acetyl-D-glucosamine (R00022, EC 3.2.1.52). Catalysed by beta-N-acetylhexosaminidase: nagZ (PGH26_12475).
- Uroporphyrinogen I <=> Coproporphyrinogen I. Uroporphyrinogen I <=> Coproporphyrinogen I + 4 CO2 (R04972, EC 4.1.1.37). Catalysed by uroporphyrinogen decarboxylase: hemE.
- Heme <=> Heme O. Heme + H2O + trans,trans-Farnesyl diphosphate <=> Heme O + Diphosphate (R07411, EC 2.5.1.141). Catalysed by heme o synthase: cyoE (PGH26_04325), cyoE (PGH26_10470).
- Hydroxyproline <=> L-1-Pyrroline-3-hydroxy-5-carboxylate. Hydroxyproline + NAD+ <=> L-1-Pyrroline-3-hydroxy-5-carboxylate + NADH + H+ (R03291, EC 1.5.1.2). Catalysed by pyrroline-5-carboxylate reductase: proC.
- Hydroxyproline <=> L-1-Pyrroline-3-hydroxy-5-carboxylate. Hydroxyproline + NADP+ <=> L-1-Pyrroline-3-hydroxy-5-carboxylate + NADPH + H+ (R03293, EC 1.5.1.2). Catalysed by pyrroline-5-carboxylate reductase: proC.
- alpha-D-Ribose 1-phosphate <=> D-Ribose 5-phosphate (R01057, EC 5.4.2.7). Catalysed by phosphopentomutase: deoB (PGH26_05440).
- UMP <=> Uracil. UMP + Diphosphate <=> Uracil + 5-Phospho-alpha-D-ribose 1-diphosphate (R00966, EC 2.4.2.9). Catalysed by uracil phosphoribosyltransferase: upp (PGH26_01705); pyrimidine operon attenuation protein / uracil phosphoribosyltransferase: pyrR (PGH26_04600).
- UMP <=> Uridine. UTP + Uridine <=> UDP + UMP (R00967). Catalysed by uridine kinase: udk.
- UMP <=> Uridine. GTP + Uridine <=> GDP + UMP (R00968, EC 2.7.1.48). Catalysed by uridine kinase: udk.
- UMP <=> Uridine. ITP + Uridine <=> IDP + UMP (R00970). Catalysed by uridine kinase: udk.
- UMP <=> Uridine. dGTP + Uridine <=> dGDP + UMP (R01880). Catalysed by uridine kinase: udk.
- UMP <=> Uridine. dTTP + Uridine <=> dTDP + UMP (R02097). Catalysed by uridine kinase: udk.
- UMP <=> Uridine. dCTP + Uridine <=> dCDP + UMP (R02327). Catalysed by uridine kinase: udk.
- UMP <=> Uridine. dUTP + Uridine <=> dUDP + UMP (R02332). Catalysed by uridine kinase: udk.
- Thiamin diphosphate <=> Thiamin monophosphate. Thiamin diphosphate + H2O <=> Thiamin monophosphate + Orthophosphate (R00615, EC 3.6.1.-). Catalysed by ribosome biogenesis GTPase / thiamine phosphate phosphatase: rsgA.
- Links Menaquinol and Menaquinone. 2 Menaquinol + Oxygen + n H+ <=> 2 Menaquinone + 2 H2O + n H+ (R09492, EC 7.1.1.5). Catalysed by cytochrome aa3-600 menaquinol oxidase subunit II: qoxA (PGH26_04030); cytochrome aa3-600 menaquinol oxidase subunit III: qoxC (PGH26_04020); cytochrome aa3-600 menaquinol oxidase subunit IV: qoxD (PGH26_04015).
- Menaquinone <=> Menaquinol. Menaquinone + H+ + NADH <=> Menaquinol + NAD+ (R02964, EC 1.6.5.2). Catalysed by NAD(P)H dehydrogenase (quinone): wrbA (PGH26_15020).
- Links Ubiquinol and Ubiquinone. 2 Ubiquinol + Oxygen + 4 H+ <=> 2 Ubiquinone + 2 H2O + 4 H+ (R11325, EC 7.1.1.7). Catalysed by cytochrome bd ubiquinol oxidase subunit I: PGH26_12605.
- UDP-N-acetylmuramoyl-L-alanyl-D-glutamyl-6-carboxy-L-lysyl-D-alanyl-D-alanine <=> Undecaprenyl-diphospho-N-acetylmuramoyl-L-alanyl-D-glutamyl-meso-2,6-diaminopimeloyl-D-alanyl-D-alanine. UDP-N-acetylmuramoyl-L-alanyl-D-glutamyl-6-carboxy-L-lysyl-D-alanyl-D-alanine + di-trans,poly-cis-Undecaprenyl phosphate <=> UMP + Undecaprenyl-diphospho-N-acetylmuramoyl-L-alanyl-D-glutamyl-meso-2,6-diaminopimeloyl-D-alanyl-D-alanine (R05630, EC 2.7.8.13). Catalysed by phospho-N-acetylmuramoyl-pentapeptide-transferase: mraY (PGH26_04495).
- L-Formylkynurenine <=> Formylanthranilate. L-Formylkynurenine + H2O <=> Formylanthranilate + L-Alanine (R03936, EC 3.7.1.3). Catalysed by kynureninase: kynU.
- Formylanthranilate <=> Anthranilate. Formylanthranilate + H2O <=> Formate + Anthranilate (R00988, EC 3.5.1.9). Catalysed by arylformamidase: PGH26_13265.
- Anthranilate <=> L-Kynurenine. L-Kynurenine + H2O <=> Anthranilate + L-Alanine (R00987, EC 3.7.1.3). Catalysed by kynureninase: kynU.
- Nicotinate D-ribonucleoside <=> Nicotinate. Nicotinate D-ribonucleoside + Orthophosphate <=> Nicotinate + alpha-D-Ribose 1-phosphate + H+ (R02295, EC 2.4.2.1). Catalysed by purine-nucleoside phosphorylase: deoD.
- dGDP <=> dGTP. dGTP + Pyruvate <=> dGDP + Phosphoenolpyruvate (R01858, EC 2.7.1.40). Catalysed by pyruvate kinase: pyk.
- dGDP <=> dGMP. ATP + dGMP <=> ADP + dGDP (R02090, EC 2.7.4.8). Catalysed by guanylate kinase: gmk.
- dCDP <=> dCMP. ATP + dCMP <=> ADP + dCDP (R01665, EC 2.7.4.25). Catalysed by CMP/dCMP kinase: cmk.
- L-Alanine <=> Pyruvate. L-Alanine + NAD+ + H2O <=> Pyruvate + Ammonia + NADH + H+ (R00396, EC 1.4.1.1). Catalysed by alanine dehydrogenase: ald (PGH26_09785).
- L-Alanine <=> D-Alanine (R00401, EC 5.1.1.1). Catalysed by alanine racemase: alr (PGH26_13885).
- D-Arginine <=> 5-Guanidino-2-oxopentanoate. D-Arginine + 2-Oxo acid <=> 5-Guanidino-2-oxopentanoate + D-Amino acid (R02924, EC 2.6.1.21). Catalysed by D-alanine transaminase: dat.
- Indole <=> L-Tryptophan. L-Serine + Indole <=> L-Tryptophan + H2O (R00674, EC 4.2.1.20). Catalysed by tryptophan synthase alpha chain: trpA.
- Pyridoxamine phosphate <=> Pyridoxamine. ATP + Pyridoxamine <=> ADP + Pyridoxamine phosphate (R02493, EC 2.7.1.35). Catalysed by pyridoxine kinase: thiD.
- O-Phospho-L-serine <=> L-Cysteine. O-Phospho-L-serine + Hydrogen sulfide <=> L-Cysteine + Orthophosphate (R07274, EC 2.5.1.47). Catalysed by cysteine synthase: cysK.
- Thiamine <=> 5-(2-Hydroxyethyl)-4-methylthiazole + 4-Amino-5-hydroxymethyl-2-methylpyrimidine. Thiamine + H2O <=> 4-Amino-5-hydroxymethyl-2-methylpyrimidine + 5-(2-Hydroxyethyl)-4-methylthiazole + H+ (R02133, EC 3.5.99.2). Catalysed by thiaminase (transcriptional activator TenA): tenA (PGH26_15030).
- 4-Amino-5-aminomethyl-2-methylpyrimidine <=> 4-Amino-5-hydroxymethyl-2-methylpyrimidine. 4-Amino-5-aminomethyl-2-methylpyrimidine + H2O <=> 4-Amino-5-hydroxymethyl-2-methylpyrimidine + Ammonia (R09993, EC 3.5.99.2). Catalysed by thiaminase (transcriptional activator TenA): tenA.
- Thymidine <=> dTMP. ATP + Thymidine <=> ADP + dTMP (R01567, EC 2.7.1.21). Catalysed by thymidine kinase: PGH26_01650.
- 3-Oxopimeloyl-CoA <=> Glutaryl-CoA. 3-Oxopimeloyl-CoA + CoA <=> Glutaryl-CoA + Acetyl-CoA (R05586, EC 2.3.1.16). Catalysed by acetyl-CoA acyltransferase: PGH26_11175.
- (S)-Ureidoglycolate <=> Oxalureate. (S)-Ureidoglycolate + NAD+ <=> Oxalureate + NADH + H+ (R02935, EC 1.1.1.350). Catalysed by ureidoglycolate dehydrogenase (NAD+): allD (PGH26_15525).
- (S)-Ureidoglycolate <=> Oxalureate. (S)-Ureidoglycolate + NADP+ <=> Oxalureate + NADPH + H+ (R02936, EC 1.1.1.154). Catalysed by ureidoglycolate dehydrogenase (NAD+): allD.
- Propanoate <=> Propanoyl-CoA. ATP + Propanoate + CoA <=> AMP + Diphosphate + Propanoyl-CoA (R00925, EC 6.2.1.1). Catalysed by acetyl-CoA synthetase: acsA.
- D-Tagatose 6-phosphate <=> D-Tagatose 1,6-bisphosphate. D-Tagatose 6-phosphate + ATP <=> D-Tagatose 1,6-bisphosphate + ADP (R03236, EC 2.7.1.11). Catalysed by 6-phosphofructokinase 1: pfkA.
- D-Tagatose 6-phosphate <=> D-Tagatose 1,6-bisphosphate. CTP + D-Tagatose 6-phosphate <=> CDP + D-Tagatose 1,6-bisphosphate (R03237, EC 2.7.1.11). Catalysed by 6-phosphofructokinase 1: pfkA.
- D-Tagatose 6-phosphate <=> D-Tagatose 1,6-bisphosphate. UTP + D-Tagatose 6-phosphate <=> UDP + D-Tagatose 1,6-bisphosphate (R03238, EC 2.7.1.11). Catalysed by 6-phosphofructokinase 1: pfkA.
- D-Tagatose 6-phosphate <=> D-Tagatose 1,6-bisphosphate. ITP + D-Tagatose 6-phosphate <=> IDP + D-Tagatose 1,6-bisphosphate (R03239, EC 2.7.1.11). Catalysed by 6-phosphofructokinase 1: pfkA.
- 5-Hydroxy-N-formylkynurenine <=> 5-Hydroxykynurenine. 5-Hydroxy-N-formylkynurenine + H2O <=> 5-Hydroxykynurenine + Formate (R04911, EC 3.5.1.9). Catalysed by arylformamidase: PGH26_13265.
- L-Glutamate 5-semialdehyde <=> L-Glutamate. L-Glutamate 5-semialdehyde + NAD+ + H2O <=> L-Glutamate + NADH + H+ (R00245, EC 1.2.1.88). Catalysed by 1-pyrroline-5-carboxylate dehydrogenase: pruA.
- sn-Glycerol 3-phosphate <=> Glycerone phosphate. sn-Glycerol 3-phosphate + NAD+ <=> Glycerone phosphate + NADH + H+ (R00842, EC 1.1.1.94). Catalysed by glycerol-3-phosphate dehydrogenase (NAD(P)+): PGH26_05615.
- sn-Glycerol 3-phosphate <=> Glycerone phosphate. sn-Glycerol 3-phosphate + NADP+ <=> Glycerone phosphate + NADPH + H+ (R00844, EC 1.1.1.94). Catalysed by glycerol-3-phosphate dehydrogenase (NAD(P)+): PGH26_05615.
- sn-Glycerol 3-phosphate <=> Glycerol. ATP + Glycerol <=> ADP + sn-Glycerol 3-phosphate (R00847, EC 2.7.1.30). Catalysed by glycerol kinase: glpK (PGH26_02880), glpK (PGH26_13330).
- sn-Glycerol 3-phosphate <=> 1-Acyl-sn-glycerol 3-phosphate. Acyl phosphate + sn-Glycerol 3-phosphate <=> 1-Acyl-sn-glycerol 3-phosphate + Orthophosphate (R12241, EC 2.3.1.275). Catalysed by acyl phosphate:glycerol-3-phosphate acyltransferase: plsY (PGH26_07235).
- 1,2-Diacyl-sn-glycerol <=> Phosphatidate. ATP + 1,2-Diacyl-sn-glycerol <=> ADP + Phosphatidate (R02240, EC 2.7.1.107). Catalysed by diacylglycerol kinase (ATP): PGH26_06175.
- Diglucosyldiacylglycerol <=> Glycerophosphoglycoglycerolipid. Phosphatidylglycerol + Diglucosyldiacylglycerol <=> 1,2-Diacyl-sn-glycerol + Glycerophosphoglycoglycerolipid (R05081, EC 2.7.8.20). Catalysed by lipoteichoic acid synthase: PGH26_06350.
- alpha-Kojibiosyldiacylglycerol <=> Glycerophosphoglycoglycerolipid. Phosphatidylglycerol + alpha-Kojibiosyldiacylglycerol <=> 1,2-Diacyl-sn-glycerol + Glycerophosphoglycoglycerolipid (R10849, EC 2.7.8.20). Catalysed by lipoteichoic acid synthase: PGH26_06350.
- N-Acetyl-D-glucosamine 6-phosphate <=> D-Glucosamine 6-phosphate. N-Acetyl-D-glucosamine 6-phosphate + H2O <=> D-Glucosamine 6-phosphate + Acetate (R02059, EC 3.5.1.25). Catalysed by N-acetylglucosamine-6-phosphate deacetylase: nagA (PGH26_15290).
- N-Acetyl-D-glucosamine 6-phosphate <=> N-Acetylmuramic acid 6-phosphate. (R)-Lactate + N-Acetyl-D-glucosamine 6-phosphate <=> N-Acetylmuramic acid 6-phosphate + H2O (R08555, EC 4.2.1.126). Catalysed by N-acetylmuramic acid 6-phosphate etherase: murQ (PGH26_02780).
- CDP-diacylglycerol <=> Phosphatidylglycerophosphate. CDP-diacylglycerol + sn-Glycerol 3-phosphate <=> CMP + Phosphatidylglycerophosphate (R01801, EC 2.7.8.5). Catalysed by CDP-diacylglycerol---glycerol-3-phosphate 3-phosphatidyltransferase: pgsA (PGH26_05250).
- Cardiolipin <=> Phosphatidylglycerol. 2 Phosphatidylglycerol <=> Cardiolipin + Glycerol (R07390, EC 2.7.8.-). Catalysed by cardiolipin synthase A/B: cls (PGH26_00640), cls (PGH26_13970).
- D-Glucose 6-phosphate <=> D-Fructose 6-phosphate (R00771, EC 5.3.1.9). Catalysed by glucose-6-phosphate isomerase: PGH26_13285.
- D-Ornithine <=> 5-Amino-2-oxopentanoic acid. D-Ornithine + 2-Oxo acid <=> 5-Amino-2-oxopentanoic acid + D-Amino acid (R02459, EC 2.6.1.21). Catalysed by D-alanine transaminase: dat.
- ITP <=> IDP. ATP + IDP <=> ADP + ITP (R00722, EC 2.7.4.6). Catalysed by nucleoside-diphosphate kinase: ndk.
- D-Ribose <=> D-Ribose 5-phosphate. ATP + D-Ribose <=> ADP + D-Ribose 5-phosphate (R01051, EC 2.7.1.15). Catalysed by ribokinase: rbsK (PGH26_02475).
- Deoxycytidine <=> dCMP. ATP + Deoxycytidine <=> ADP + dCMP (R01666, EC 2.7.1.74). Catalysed by deoxyadenosine/deoxycytidine kinase: PGH26_00040.
- Butanoylphosphate <=> Butanoic acid. ATP + Butanoic acid <=> ADP + Butanoylphosphate (R01688, EC 2.7.2.7). Catalysed by butyrate kinase: buk (PGH26_06585).
- 2-Keto-D-gluconic acid <=> D-Gluconic acid. D-Gluconic acid + FAD <=> 2-Keto-D-gluconic acid + FADH2 (R01741, EC 1.1.99.3). Catalysed by gluconate 2-dehydrogenase alpha chain: PGH26_13445; gluconate 2-dehydrogenase gamma chain: PGH26_02250, PGH26_13450.
- O-Acetyl-L-homoserine <=> L-Homoserine. Acetyl-CoA + L-Homoserine <=> CoA + O-Acetyl-L-homoserine (R01776, EC 2.3.1.31). Catalysed by homoserine O-succinyltransferase/O-acetyltransferase: metA.
- (S)-Lactaldehyde <=> Methylglyoxal. (S)-Lactaldehyde + NADP+ <=> Methylglyoxal + NADPH + H+ (R02260, EC 1.1.1.283). Catalysed by methylglyoxal/glyoxal reductase: PGH26_11580.
- Nicotinamide-beta-riboside <=> Nicotinamide. Nicotinamide-beta-riboside + Orthophosphate <=> Nicotinamide + alpha-D-Ribose 1-phosphate (R02294, EC 2.4.2.1). Catalysed by purine-nucleoside phosphorylase: deoD.
- Nicotinamide D-ribonucleotide <=> NAD+. ATP + Nicotinamide D-ribonucleotide <=> Diphosphate + NAD+ (R00137, EC 2.7.7.18). Catalysed by nicotinate-nucleotide adenylyltransferase: PGH26_06020.
- Deoxyuridine <=> dUMP. ATP + Deoxyuridine <=> ADP + dUMP (R02099, EC 2.7.1.21). Catalysed by thymidine kinase: PGH26_01650.
- Deoxyuridine <=> Uracil. Deoxyuridine + Orthophosphate <=> Uracil + 2-Deoxy-D-ribose 1-phosphate (R02484, EC 2.4.2.1). Catalysed by purine-nucleoside phosphorylase: deoD.
- beta-D-Fructose 6-phosphate <=> alpha-D-Glucose 6-phosphate. alpha-D-Glucose 6-phosphate <=> beta-D-Fructose 6-phosphate (R02740, EC 5.3.1.9). Catalysed by glucose-6-phosphate isomerase: PGH26_13285.
- 2-Deoxy-D-ribose 1-phosphate <=> 2-Deoxy-D-ribose 5-phosphate (R02749, EC 5.4.2.7). Catalysed by phosphopentomutase: deoB.
- 2-Deoxy-D-ribose 5-phosphate <=> D-Glyceraldehyde 3-phosphate. 2-Deoxy-D-ribose 5-phosphate <=> D-Glyceraldehyde 3-phosphate + Acetaldehyde (R01066, EC 4.1.2.4). Catalysed by deoxyribose-phosphate aldolase: deoC (PGH26_06125), deoC (PGH26_09130).
- 2-Deoxy-D-ribose 5-phosphate <=> Deoxyribose. 2-Deoxy-D-ribose 5-phosphate + ADP <=> Deoxyribose + ATP (R02750, EC 2.7.1.15). Catalysed by ribokinase: rbsK.
- 3-Oxoacyl-[acyl-carrier protein] <=> (3R)-3-Hydroxyacyl-[acyl-carrier protein]. (3R)-3-Hydroxyacyl-[acyl-carrier protein] + NADP+ <=> 3-Oxoacyl-[acyl-carrier protein] + NADPH + H+ (R02767, EC 1.1.1.100). Catalysed by 3-oxoacyl-[acyl-carrier protein] reductase: fabG.
- (3R)-3-Hydroxyacyl-[acyl-carrier protein] <=> trans-2,3-Dehydroacyl-[acyl-carrier protein]. (3R)-3-Hydroxyacyl-[acyl-carrier protein] <=> trans-2,3-Dehydroacyl-[acyl-carrier protein] + H2O (R10208, EC 4.2.1.59). Catalysed by 3-hydroxyacyl-[acyl-carrier-protein] dehydratase: fabZ.
- UDP-N-acetylmuramoyl-L-alanine <=> UDP-N-acetylmuramoyl-L-alanyl-D-glutamate. ATP + UDP-N-acetylmuramoyl-L-alanine + D-Glutamate <=> ADP + Orthophosphate + UDP-N-acetylmuramoyl-L-alanyl-D-glutamate (R02783, EC 6.3.2.9). Catalysed by UDP-N-acetylmuramoylalanine--D-glutamate ligase: murD (PGH26_04500).
- UDPMurNAc(oyl-L-Ala-D-gamma-Glu-L-Lys-D-Ala-D-Ala) <=> MurAc(oyl-L-Ala-D-gamma-Glu-L-Lys-D-Ala-D-Ala)-diphospho-undecaprenol. UDPMurNAc(oyl-L-Ala-D-gamma-Glu-L-Lys-D-Ala-D-Ala) + di-trans,poly-cis-Undecaprenyl phosphate <=> UMP + MurAc(oyl-L-Ala-D-gamma-Glu-L-Lys-D-Ala-D-Ala)-diphospho-undecaprenol (R05629, EC 2.7.8.13). Catalysed by phospho-N-acetylmuramoyl-pentapeptide-transferase: mraY.
- UDP-N-acetylmuramoyl-L-alanine <=> UDP-N-acetylmuramate. ATP + UDP-N-acetylmuramate + L-Alanine <=> ADP + Orthophosphate + UDP-N-acetylmuramoyl-L-alanine (R03193, EC 6.3.2.8). Catalysed by UDP-N-acetylmuramate--alanine ligase: murC (PGH26_09915).
- 3-Hydroxyphenylacetate <=> 3,4-Dihydroxyphenylacetate. 3-Hydroxyphenylacetate + Oxygen + NADH + H+ <=> 3,4-Dihydroxyphenylacetate + NAD+ + H2O (R03299, EC 1.14.14.9). Catalysed by 4-hydroxyphenylacetate 3-monooxygenase: hpaB.
- Carbamate <=> Carbamoyl phosphate. ATP + Carbamate <=> ADP + Carbamoyl phosphate (R01395, EC 2.7.2.2). Catalysed by carbamate kinase: arcC.
- D-Allose 6-phosphate <=> D-Allulose 6-phosphate (R09030, EC 5.3.1.6). Catalysed by ribose 5-phosphate isomerase B: rpiB.
- Hydrogen selenide <=> Selenophosphoric acid. ATP + Hydrogen selenide + H2O <=> AMP + Selenophosphoric acid + Orthophosphate (R03595, EC 2.7.9.3). Catalysed by selenide, water dikinase: selD (PGH26_08065).
- Phylloquinone <=> Phylloquinol. Phylloquinone + NADH + H+ <=> Phylloquinol + NAD+ (R03816, EC 1.6.5.2). Catalysed by NAD(P)H dehydrogenase (quinone): wrbA.
- Glutaminyl-tRNA <=> L-Glutamyl-tRNA(Gln). Glutaminyl-tRNA + L-Glutamate + Orthophosphate + ADP <=> L-Glutamyl-tRNA(Gln) + L-Glutamine + ATP + H2O (R03905, EC 6.3.5.7). Catalysed by aspartyl-tRNA(Asn)/glutamyl-tRNA(Gln) amidotransferase subunit A: gatA (PGH26_12635); aspartyl-tRNA(Asn)/glutamyl-tRNA(Gln) amidotransferase subunit B: gatB (PGH26_12630); aspartyl-tRNA(Asn)/glutamyl-tRNA(Gln) amidotransferase subunit C: gatC (PGH26_12640).
- L-Glutamyl-tRNA(Gln) <=> L-Glutamate. ATP + L-Glutamate + tRNA(Gln) <=> AMP + Diphosphate + L-Glutamyl-tRNA(Gln) (R03651, EC 6.1.1.24). Catalysed by nondiscriminating glutamyl-tRNA synthetase: gltX.
- Selenohomocysteine <=> L-Selenomethionine. Selenohomocysteine + 5-Methyltetrahydropteroyltri-L-glutamate <=> L-Selenomethionine + Tetrahydropteroyltri-L-glutamate (R09365, EC 2.1.1.13). Catalysed by 5-methyltetrahydrofolate--homocysteine methyltransferase: metH.
- L-Selenomethionine <=> Methaneselenol. L-Selenomethionine + H2O <=> Methaneselenol + Ammonia + 2-Oxobutanoate (R04770, EC 4.4.1.11). Catalysed by methionine-gamma-lyase: PGH26_09850.
- L-Selenomethionine <=> Selenomethionyl-tRNA(Met). ATP + L-Selenomethionine + tRNA(Met) <=> AMP + Diphosphate + Selenomethionyl-tRNA(Met) (R04773, EC 6.1.1.10). Catalysed by methionyl-tRNA synthetase: metG (PGH26_00270).
- (R)-Lipoate <=> Lipoyl-AMP. ATP + (R)-Lipoate <=> Diphosphate + Lipoyl-AMP (R07770, EC 6.3.1.20). Catalysed by lipoate---protein ligase: PGH26_03365.
- (R)-Lipoate <=> Enzyme N6-(lipoyl)lysine. ATP + (R)-Lipoate + [Lipoyl-carrier protein]-L-lysine <=> Protein N6-(lipoyl)lysine + AMP + Diphosphate (R11143, EC 6.3.1.20). Catalysed by lipoate---protein ligase: PGH26_03365.
- Acyl-[acyl-carrier protein] <=> Acyl phosphate. Acyl-[acyl-carrier protein] + Orthophosphate <=> Acyl phosphate + Acyl-carrier protein (R12240, EC 2.3.1.274). Catalysed by phosphate acyltransferase: plsX (PGH26_04745).
- (R)-Lipoate <=> Lipoylprotein. ATP + (R)-Lipoate + Glycine cleavage system H <=> Lipoylprotein + AMP + Diphosphate (R12433, EC 6.3.1.20). Catalysed by lipoate---protein ligase: PGH26_03365.
- Dihydrolipoate <=> Dihydrolipoyl-AMP. ATP + Dihydrolipoate <=> Dihydrolipoyl-AMP + Diphosphate (R12434). Catalysed by lipoate---protein ligase: PGH26_03365.
- Acyl-[acyl-carrier protein] + Malonyl-[acyl-carrier protein] <=> 3-Oxoacyl-[acyl-carrier protein] + CO2 + Acyl-carrier protein (R02768, EC 2.3.1.179). Catalysed by 3-oxoacyl-[acyl-carrier-protein] synthase II: fabF.

Other genes on the map
- atpB (PGH26_01725): F-type H+-transporting ATPase subunit a [K02108]
- atpF (PGH26_01735): F-type H+-transporting ATPase subunit b [K02109]
- atpE (PGH26_01730): F-type H+-transporting ATPase subunit c [K02110]
- atpA (PGH26_01745): F-type H+/Na+-transporting ATPase subunit alpha [K02111; EC 7.1.2.2, 7.2.2.1]
- atpD (PGH26_01755): F-type H+/Na+-transporting ATPase subunit beta [K02112; EC 7.1.2.2, 7.2.2.1]
- atpG (PGH26_01750): F-type H+-transporting ATPase subunit gamma [K02115]
- PGH26_09870: transglycosylase domain-containing protein [K03693]
- crtI (PGH26_12570): diapolycopene oxygenase [K10210; EC 1.14.99.44]
- crtI (PGH26_14170): diapolycopene oxygenase [K10210; EC 1.14.99.44]
- PGH26_01485: PBP1A family penicillin-binding protein [K21464; EC 2.4.99.28, 3.4.16.4]

Modules complete in this genome
- Lysine biosynthesis, DAP dehydrogenase pathway, aspartate => lysine (M00526)
- Valine/isoleucine biosynthesis, pyruvate => valine / 2-oxobutanoate => isoleucine (M00019)
- Cysteine biosynthesis, serine => cysteine (M00021)
- Shikimate pathway, phosphoenolpyruvate + erythrose-4P => chorismate (M00022)
- Riboflavin biosynthesis, plants and bacteria, GTP => riboflavin/FMN/FAD (M00125)
- De novo purine biosynthesis, PRPP + glutamine => IMP (M00048)
- Adenine ribonucleotide biosynthesis, IMP => ADP,ATP (M00049)
- Guanine ribonucleotide biosynthesis, IMP => GDP,GTP (M00050)
- beta-Oxidation, acyl-CoA synthesis (M00086)
- Formaldehyde assimilation, ribulose monophosphate pathway (M00345)
- Citrate cycle, first carbon oxidation, oxaloacetate => 2-oxoglutarate (M00010)
- Citrate cycle, second carbon oxidation, 2-oxoglutarate => oxaloacetate (M00011)
- Glycolysis, core module involving three-carbon compounds (M00002)
- Gluconeogenesis, oxaloacetate => fructose-6P (M00003)
- Glycolysis (Embden-Meyerhof pathway), glucose => pyruvate (M00001)
- Pantothenate biosynthesis, valine/L-aspartate => pantothenate (M00119)
- Pentose phosphate pathway, non-oxidative phase, fructose-6P => ribose-5P (M00007)
- Coenzyme A biosynthesis, pantothenate => CoA (M00120)
- UDP-Glc biosynthesis, Glc => UDP-Glc (M00549)
- Cytochrome aa3-600 menaquinol oxidase (M00416)
- Isoleucine biosynthesis, threonine => 2-oxobutanoate => isoleucine (M00570)
- F-type ATPase, prokaryotes and chloroplasts (M00157)
- Leucine biosynthesis, 2-oxoisovalerate => 2-oxoisocaproate (M00432)
- Fatty acid biosynthesis, elongation (M00083)
- beta-Oxidation (M00087)
- Phosphatidylethanolamine (PE) biosynthesis, PA => PS => PE (M00093)
- Lipoic acid biosynthesis, animals and bacteria, octanoyl-ACP => dihydrolipoyl-H => dihydrolipoyl-E2 (M00883)
- Proline metabolism (M00972)
- UDP-GlcNAc biosynthesis, prokaryotes, Fru-6P => UDP-GlcNAc (M00909)
- Thiamine salvage pathway, HMP/HET => TMP (M00899)
- UDP-MurNAc biosynthesis, Fru-6P => UDP-MurNAc (M00995)
- UDP-ManNAcA biosynthesis, UDP-GlcNAc => UDP-ManNAcA (M01014)
